One subsystem of GCA_036503815.1 (dienerlab/2026_strain_course), a genome-scale metabolic model of an organism or community that the file does not name: 4 reactions and 5 genes.

- L-methylmalonyl-CoA ⇌ Succinyl-CoA in the cytosol. (R)-Methylmalonyl-CoA CoA-carbonylmutase (EC 5.4.99.2), encoded by AP027764_1_850.
- Succinate + Propionyl-CoA ⇌ Succinyl-CoA + Propionate in the cytosol. Propanoyl-CoA: succinate CoA-transferase (EC 2.8.3.27), encoded by AP027764_1_847.
- Methylmalonyl-CoA → CO2 + Propionyl-CoA in the cytosol. Methylmalonyl-CoA carboxy-lyase (EC 4.1.1.9), encoded by AP027764_1_2073 or AP027764_1_2732 or AP027764_1_848.
- H+ + L-methylmalonyl-CoA → CO2 + Propionyl-CoA in the cytosol. methylmalonyl-CoA carboxy-lyase (EC 4.1.1.9), encoded by AP027764_1_2073 or AP027764_1_2732 or AP027764_1_848.

Subsystem: conversion of succinate to propanoate